Glutathione metabolism - Azoarcus sp. KH32C
KEGG pathway aza00480
Organism: Azoarcus sp. KH32C (Prokaryotes > Bacteria > Betaproteobacteria > Azoarcus)
Genes are placed on KEGG's reference pathway by orthology. The organism may not use every step.
Class: Metabolism > Metabolism of other amino acids

Reactions
- 5-Oxoproline => L-Glutamate. ATP + 5-Oxoproline + 2 H2O <=> ADP + Orthophosphate + L-Glutamate (R00251, EC 3.5.2.9). Catalysed by 5-oxoprolinase (ATP-hydrolysing) subunit A: AZKH_3500; 5-oxoprolinase (ATP-hydrolysing) subunit C: AZKH_3501.
- Glutathione => Cys-Gly + L-Glutamate. Glutathione + H2O <=> Cys-Gly + L-Glutamate (R00494, EC 3.4.19.13). Catalysed by gamma-glutamyltranspeptidase / glutathione hydrolase: ggt (AZKH_3178).
- Glutathione + L-Amino acid => (5-L-Glutamyl)-L-amino acid + Cys-Gly. Glutathione + L-Amino acid <=> Cys-Gly + (5-L-Glutamyl)-L-amino acid (R01262, EC 2.3.2.2). Catalysed by gamma-glutamyltranspeptidase / glutathione hydrolase: ggt.
- R-S-Glutathione => R-S-Cysteinylglycine + L-Glutamate. R-S-Glutathione + H2O <=> R-S-Cysteinylglycine + L-Glutamate (R03916, EC 2.3.2.2). Catalysed by gamma-glutamyltranspeptidase / glutathione hydrolase: ggt.
- Glutathione <=> Cys-Gly + 5-Oxoproline (R11861, EC 4.3.2.7). Catalysed by glutathione-specific gamma-glutamylcyclotransferase: chaC (AZKH_p0394).

Modules complete in this genome
- Glutathione biosynthesis, glutamate => glutathione (M00118)
